iHQW-TK_v2 (1) (AlCenme1/SM-GSMM-H.walsbyi): Alanine and Aspartate Metabolism
Organism: an organism or community that the file does not name
6 reactions and 7 genes.
The model file names no subsystems; reactions are grouped by the subsystem or pathway that their identifiers have in BiGG, VMH, KEGG or MetaCyc, so a group may be only a fragment of its pathway.

1. L-alanine transaminase (ALATA_L), EC 2.6.1.2
   2-Oxoglutarate + L-Alanine <-> L-Glutamate + Pyruvate  (cytosol)
   Genes: aspC3

2. Aspartate transaminase (ASPTA), EC 2.6.1.1
   2-Oxoglutarate + L-Aspartate <-> L-Glutamate + Oxaloacetate  (cytosol)
   Genes: aspC1

3. D-Amino acid dehydrogenase (DAAD), EC 1.4.99.1, 1.1.1.1
   D-Alanine + Flavin adenine dinucleotide oxidized + H2O <-> Flavin adenine dinucleotide reduced + Ammonium + Pyruvate  (cytosol)

4. L-asparaginase (ASNN), EC 3.5.1.1
   L-Asparagine + H2O -> L-Aspartate + Ammonium  (cytosol)
   Genes: ansA or gatD or unknown_gene

5. Asparagine synthase (glutamine-hydrolysing) (ASNS1), EC 6.3.5.4, 4.1.1.1
   L-Aspartate + ATP + L-Glutamine + H2O -> AMP + L-Asparagine + L-Glutamate + H+ + Diphosphate  (cytosol)
   Genes: asnB or unknown_gene

6. L-aspartate oxidase (ASPO1), EC 1.4.3.16, 1.1.3.1
   L-Aspartate + H2O + O2 -> Hydrogen peroxide + Ammonium + Oxaloacetate  (cytosol)
   Genes: nadB

Genes: aspC3, ansA, gatD, unknown_gene, asnB, nadB, aspC1